One subsystem of KBase model GCF_001641285.1, a genome-scale metabolic model of Dyella thiooxydans: 18 reactions and 17 genes.
The model file names no subsystems; reactions are grouped by the subsystem or pathway that their identifiers have in BiGG, VMH, KEGG or MetaCyc, so a group may be only a fragment of its pathway.

1. ATP:shikimate 3-phosphotransferase, EC 2.7.1.71
   ATP + Shikimate ⇌ ADP + H+ + 3-phosphoshikimate  (cytosol)
   Genes: ATSB10_RS18135
   KEGG R02412

2. Phosphoenolpyruvate:3-phosphoshikimate 5-O-(1-carboxyvinyl)-transferase, EC 2.5.1.19
   Phosphoenolpyruvate + 3-phosphoshikimate ⇌ Phosphate + 5-O--1-Carboxyvinyl-3-phosphoshikimate  (cytosol)
   Genes: ATSB10_RS03175
   KEGG R03460

3. 5-O-(1-Carboxyvinyl)-3-phosphoshikimate phosphate-lyase (chorismate-forming), EC 4.2.3.5
   5-O--1-Carboxyvinyl-3-phosphoshikimate → Phosphate + Chorismate  (cytosol)
   Genes: ATSB10_RS01570
   KEGG R01714

4. Chorismate pyruvate-lyase (amino-accepting), EC 4.1.3.27
   L-Glutamine + Chorismate → Pyruvate + L-Glutamate + H+ + Anthranilate  (cytosol)
   Genes: ATSB10_RS11900 and ATSB10_RS11940
   KEGG R00986

5. N-(5-Phospho-D-ribosyl)anthranilate:pyrophosphate phosphoribosyl-transferase, EC 2.4.2.18
   Anthranilate + PRPP → PPi + H+ + N-5-phosphoribosyl-anthranilate  (cytosol)
   Genes: ATSB10_RS11895
   KEGG R01073

6. N-(5-Phospho-beta-D-ribosyl)anthranilate ketol-isomerase, EC 5.3.1.24
   N-5-phosphoribosyl-anthranilate ⇌ 1-(2-carboxyphenylamino)-1-deoxyribulose 5-phosphate  (cytosol)
   Genes: ATSB10_RS01600
   KEGG R03509

7. 1-(2-Carboxyphenylamino)-1-deoxy-D-ribulose-5-phosphate carboxy-lyase(cyclizing), EC 4.1.1.48
   H+ + 1-(2-carboxyphenylamino)-1-deoxyribulose 5-phosphate → H2O + CO2 + Indoleglycerol phosphate  (cytosol)
   Genes: ATSB10_RS11890
   KEGG R03508

8. (1S,2R)-1-C-(indol-3-yl)glycerol 3-phosphate D-glyceraldehyde-3-phosphate-lyase, EC 4.1.2.8, 4.2.1.20
   Indoleglycerol phosphate ⇌ Glyceraldehyde3-phosphate + indol  (cytosol)
   Genes: ATSB10_RS01615 and ATSB10_RS01620
   KEGG R02340

9. L-serine hydro-lyase (adding indole; L-tryptophan-forming), EC 4.2.1.122, 4.2.1.20
   L-Serine + indol → H2O + L-Tryptophan  (cytosol)
   Genes: ATSB10_RS01615 and ATSB10_RS01620
   KEGG R00674

10. chorismate pyruvate-lyase (amino-accepting; anthranilate-forming), EC 4.1.3.27
   NH3 + Chorismate → H2O + Pyruvate + H+ + Anthranilate  (cytosol)
   Genes: ATSB10_RS11900 and ATSB10_RS11940
   KEGG R00985

11. Chorismate pyruvatemutase, EC 5.4.99.5
   Chorismate → Prephenate  (cytosol)
   KEGG R01715

12. Prephenate:NAD+ oxidoreductase(decarboxylating), EC 1.3.1.12
   NAD + Prephenate → NADH + CO2 + p-hydroxyphenylpyruvate  (cytosol)
   Genes: ATSB10_RS13635
   KEGG R01728

13. Prephenate:NADP+ oxidoreductase(decarboxylating), EC 1.3.1.13
   NADP + Prephenate → NADPH + CO2 + p-hydroxyphenylpyruvate  (cytosol)
   Genes: ATSB10_RS13635
   KEGG R01730

14. prephenate hydro-lyase (decarboxylating; phenylpyruvate-forming), EC 4.2.1.51, 4.2.1.91
   H+ + Prephenate → H2O + CO2 + Phenylpyruvate  (cytosol)
   Genes: ATSB10_RS03170
   KEGG R01373

15. Shikimate:NADP+ 3-oxidoreductase, EC 1.1.1.25, 1.1.1.282
   NADP + Shikimate ⇌ NADPH + H+ + 3-Dehydroshikimate  (cytosol)
   Genes: ATSB10_RS14135
   KEGG R02413

16. Phosphoenolpyruvate:D-erythrose-4-phosphate C-(1-carboxyvinyl)transferase (phosphate hydrolysing, 2-carboxy-2-oxoethyl-forming), EC 2.5.1.54, 4.1.2.15
   H2O + Phosphoenolpyruvate + D-Erythrose4-phosphate → Phosphate + DAHP  (cytosol)
   Genes: ATSB10_RS06445 and ATSB10_RS09245
   KEGG R01826

17. 2-Dehydro-3-deoxy-D-arabino-heptonate 7-phosphate phosphate-lyase (cyclyzing), EC 4.2.3.4
   DAHP → Phosphate + 5-Dehydroquinate  (cytosol)
   Genes: ATSB10_RS18130
   KEGG R03083

18. 3-Dehydroquinate hydro-lyase, EC 4.2.1.10
   5-Dehydroquinate → H2O + 3-Dehydroshikimate  (cytosol)
   Genes: ATSB10_RS16480
   KEGG R03084

Subsystem: Phenylalanine, tyrosine and tryptophan biosynthesis